One subsystem of blankName (saracardoso/Metabolic_Models), a genome-scale metabolic model of Homo sapiens: 572 reactions and 55 genes (part 3 of 4).

280. glucuronidation of 4-OH-midazolam in enterocytes
   UDP-glucuronate + 4-OH-midazolam → H+ + UDP + 4-OH-midazolam-glucuronide  (endoplasmic reticulum)
   Genes: UGT2B4 or UGT2B7 or UGT1A4
   Evidence: PMID 8689807, 3196361, 8185679, 18256203, 17998299 Closed in the default model.

281. 4HMDGLUCitr
   4-OH-midazolam-glucuronide [endoplasmic reticulum] → 4-OH-midazolam-glucuronide [cytosol] Closed in the default model.

282. oxidation of midazolam to 4-OH-midazolam in hepatocytes, EC 1.14.13.-, 1.14.14.1
   H+ + NADPH + O2 + Midazolam → H2O + NADP+ + 4-OH-midazolam  (endoplasmic reticulum)
   Genes: CYP3A5 or CYP3A4
   Evidence: PMID 8689807, 3196361, 8185679, 18256203, 17635335 Closed in the default model.

283. 4OHMDZitr
   4-OH-midazolam [endoplasmic reticulum] → 4-OH-midazolam [cytosol] Closed in the default model.

284. efflux of 4-OH-midazolam into hepatic vein
   4-OH-midazolam [cytosol] → 4-OH-midazolam [extracellular]
   Evidence: PMID 18256203, 7199324 Closed in the default model.

285. oxidation of triol metabolite to 3-keto-5,6,-dihydroxy-pravastatin in hepatocytes, EC 1.14.13.-
   H+ + NADPH + O2 + triol metabolite of pravastatin → 2 H2O + NADP+ + 3-keto-5,6,-dihydroxy-pravastatin  (endoplasmic reticulum)
   Genes: CYP3A4
   Evidence: PMID 9929499, 1680649, 9804052, 11192474 Closed in the default model.

286. 56DHPVSitr
   3-keto-5,6,-dihydroxy-pravastatin [endoplasmic reticulum] → 3-keto-5,6,-dihydroxy-pravastatin [cytosol] Closed in the default model.

287. efflux of 3-keto-5,6,-dihydroxy-pravastatin into bile
   ATP [cytosol] + H2O [cytosol] + 3-keto-5,6,-dihydroxy-pravastatin [cytosol] → ADP [cytosol] + H+ [cytosol] + Pi [cytosol] + 3-keto-5,6,-dihydroxy-pravastatin [extracellular]
   Genes: ABCC2 or ABCB11 or ABCG2
   Evidence: PMID 16714062, 17177112 Closed in the default model.

288. exit of 3-keto-5,6,-dihydroxy-pravastatin into hepatic vein
   3-keto-5,6,-dihydroxy-pravastatin [cytosol] → 3-keto-5,6,-dihydroxy-pravastatin [extracellular]
   Evidence: PMID 1680649, 11192473, 9804052, 16714062, 18563955 Closed in the default model.

289. glucuronidation of 5-hydroxy-fluvastatin
   UDP-glucuronate + 5-hydroxy-fluvastatin → H+ + UDP + 5-hydroxy-fluvastatin-glucuronide  (endoplasmic reticulum)
   Evidence: PMID 8104114 Closed in the default model.

290. oxidation of fluvastatin to 5-hydroxy-fluvastatin in hepatocytes, EC 1.14.13.-, 1.14.14.1
   H+ + NADPH + O2 + fluvastatin → H2O + NADP+ + 5-hydroxy-fluvastatin  (endoplasmic reticulum)
   Genes: CYP2D6 or CYP2C9 or CYP2C8 or CYP3A4
   Evidence: PMID 10064574, 11368292, 8104114, 9804052 Closed in the default model.

291. glucuronidation of 6-hydroxy-fluvastatin
   UDP-glucuronate + 5-hydroxy-fluvastatin → H+ + UDP + 6-hydroxy-fluvastatin-glucuronide  (endoplasmic reticulum)
   Evidence: PMID 8104114 Closed in the default model.

292. 5OHFVSitr
   5-hydroxy-fluvastatin [endoplasmic reticulum] → 5-hydroxy-fluvastatin [cytosol] Closed in the default model.

293. efflux of 5-hydroxy-fluvastatin into bile for excretion into faeces
   ATP [cytosol] + H2O [cytosol] + 5-hydroxy-fluvastatin [cytosol] → ADP [cytosol] + H+ [cytosol] + Pi [cytosol] + 5-hydroxy-fluvastatin [extracellular] Closed in the default model.

294. excretion of 6-alpha-OH-gliclazide into bile
   ATP [cytosol] + H2O [cytosol] + 6-alpha-OH-gliclazide [cytosol] → ADP [cytosol] + H+ [cytosol] + Pi [cytosol] + 6-alpha-OH-gliclazide [extracellular]
   Evidence: PMID 1794262 Closed in the default model.

295. oxidation of gliclazide to 6-alpha-OH-gliclazide in hepatocytes
   H+ + NADPH + O2 + Gliclazide → H2O + NADP+ + 6-alpha-OH-gliclazide  (endoplasmic reticulum)
   Evidence: PMID 18204476, 1794262, 17517049, 8825191, 3984386 Closed in the default model.

296. 6AHGLZitr
   6-alpha-OH-gliclazide [endoplasmic reticulum] → 6-alpha-OH-gliclazide [cytosol] Closed in the default model.

297. excretion of 6-alpha-OH-gliclazide into hepatic vein
   6-alpha-OH-gliclazide [cytosol] → 6-alpha-OH-gliclazide [extracellular]
   Evidence: PMID 8825191 Closed in the default model.

298. excretion of 6-beta-OH-gliclazide into bile
   ATP [cytosol] + H2O [cytosol] + 6-beta-OH-gliclazide [cytosol] → ADP [cytosol] + H+ [cytosol] + Pi [cytosol] + 6-beta-OH-gliclazide [extracellular]
   Evidence: PMID 1794262 Closed in the default model.

299. excretion of 6-beta-OH-gliclazide-glucuronide into bile
   ATP [cytosol] + H2O [cytosol] + 6-beta-OH-gliclazide-glucuronide [cytosol] → ADP [cytosol] + H+ [cytosol] + Pi [cytosol] + 6-beta-OH-gliclazide-glucuronide [extracellular]
   Evidence: PMID 1794262 Closed in the default model.

300. glucuronidation of 6-beta-OH-gliclazide-glucuronide in hepatocytes
   UDP-glucuronate + 6-beta-OH-gliclazide → H+ + UDP + 6-beta-OH-gliclazide-glucuronide  (endoplasmic reticulum)
   Evidence: PMID 3984386 Closed in the default model.

301. 6BHGLZGLCitr
   6-beta-OH-gliclazide-glucuronide [endoplasmic reticulum] → 6-beta-OH-gliclazide-glucuronide [cytosol] Closed in the default model.

302. excretion of 6-beta-OH-gliclazide-glucuronide into hepatic vein
   6-beta-OH-gliclazide-glucuronide [cytosol] → 6-beta-OH-gliclazide-glucuronide [extracellular]
   Evidence: PMID 8825191 Closed in the default model.

303. oxidation of gliclazide to 6-beta-OH-gliclazide in hepatocytes, EC 1.14.13.-, 1.14.14.1
   H+ + NADPH + O2 + Gliclazide → H2O + NADP+ + 6-beta-OH-gliclazide  (endoplasmic reticulum)
   Genes: CYP2D6 or CYP2C9 or CYP2C8 or CYP2C19
   Evidence: PMID 18204476, 1794262, 17517049, 8825191, 3984386 Closed in the default model.

304. 6BHGLZitr
   6-beta-OH-gliclazide [endoplasmic reticulum] → 6-beta-OH-gliclazide [cytosol] Closed in the default model.

305. excretion of 6-beta-OH-gliclazide into hepatic vein
   6-beta-OH-gliclazide [cytosol] → 6-beta-OH-gliclazide [extracellular]
   Evidence: PMID 8825191 Closed in the default model.

306. oxidation of 6-exomethylene simvastatin to 6-beta-hydroxy carboxy simvastatin lactone form, EC 1.14.13.-, 1.14.14.1
   NADPH + 2 O2 + 6'-exomethylene-simvastatin-lactone form → H2O2 + NADP+ + 6'-beta-carboxy-simvastatin-lactone form  (endoplasmic reticulum)
   Genes: CYP2D6 or CYP3A5 or CYP2C8 or CYP3A4
   Evidence: PMID 9321523, 9804052, 1976071, 1971563, 15998357, 9217719, 16388406 Closed in the default model.

307. efflux of 6-epipravastatin into bile
   ATP [cytosol] + H2O [cytosol] + 6-epipravastatin [cytosol] → ADP [cytosol] + H+ [cytosol] + Pi [cytosol] + 6-epipravastatin [extracellular]
   Genes: ABCC2 or ABCB11 or ABCG2
   Evidence: PMID 16714062, 17177112 Closed in the default model.

308. uptake of 6-epi-pravastatin by hepatocytes
   HCO3- [cytosol] + 6-epipravastatin [extracellular] → HCO3- [extracellular] + 6-epipravastatin [cytosol]
   Genes: SLCO1B1 or SLCO2B1
   Evidence: PMID 17177112 Closed in the default model.

309. 6-epi-pravastatin exit into portal blood
   6-epipravastatin [cytosol] → 6-epipravastatin [extracellular]
   Evidence: PMID 11192473 Closed in the default model.

310. isomerization of pravastatin to 6-epi-pravastatin in hepatocytes
   pravastatin → 6-epipravastatin  (cytosol)
   Evidence: PMID 9929499, 1680649, 11192473, 9804052 Closed in the default model.

311. oxidation of 6-exomethylene simvastatin to 6-beta-hydroxy methyl simvastatin, EC 1.14.13.-, 1.14.14.1
   H+ + H2O + NADPH + O2 + 6'-exomethylene-simvastatin-lactone form → H2O2 + NADP+ + 6'-beta-hydroxy-methyl-simvastatin-lactone form  (endoplasmic reticulum)
   Genes: CYP2D6 or CYP3A5 or CYP2C8 or CYP3A4
   Evidence: PMID 9321523, 9804052, 1976071, 1971563, 15998357, 9217719, 16388406 Closed in the default model.

312. conversion of 6-beta-hydroxy simvastatin lactone to acid form, EC 3.1.1.2
   H2O + 6'-beta-hydroxy simvastatin lactone → H+ + 6'-beta-hydroxy simvastatin acid  (cytosol)
   Genes: PON3
   Evidence: PMID 1976071, 9321523 Closed in the default model.

313. efflux of 6-beta-hydroxy simvastatin acid into bile
   ATP [cytosol] + H2O [cytosol] + 6'-beta-hydroxy simvastatin acid [cytosol] → ADP [cytosol] + H+ [cytosol] + Pi [cytosol] + 6'-beta-hydroxy simvastatin acid [extracellular] Closed in the default model.

314. oxidation of simvastatin to 6-beta-hydroxy simvastatin, EC 1.14.13.-, 1.14.14.1
   H+ + NADPH + O2 + simvastatin lactone form → H2O + NADP+ + 6'-beta-hydroxy simvastatin lactone  (endoplasmic reticulum)
   Genes: CYP2D6 or CYP3A5 or CYP2C8 or CYP3A4
   Evidence: PMID 9321523, 9804052, 1976071, 1971563, 15998357, 9217719, 16388406 Closed in the default model.

315. 6HSMVitr
   6'-beta-hydroxy simvastatin lactone [endoplasmic reticulum] → 6'-beta-hydroxy simvastatin lactone [cytosol] Closed in the default model.

316. oxidation of simvastatin to 6-exomethylene lactone form, EC 1.14.13.-, 1.14.14.1
   H+ + NADPH + O2 + simvastatin lactone form → 2 H2O + NADP+ + 6'-exomethylene-simvastatin-lactone form  (endoplasmic reticulum)
   Genes: CYP2D6 or CYP3A5 or CYP2C8 or CYP3A4
   Evidence: PMID 9321523, 9804052, 1976071, 1971563, 15998357, 9217719, 16388406 Closed in the default model.

317. oxidation of fluvastatin to 6-hydroxy-fluvastatin in hepatocytes, EC 1.14.13.-
   H+ + NADPH + O2 + fluvastatin → H2O + NADP+ + 6-hydroxy-fluvastatin  (endoplasmic reticulum)
   Genes: CYP2C9
   Evidence: PMID 10064574, 11368292, 8104114, 9804052 Closed in the default model.

318. excretion of 7-alpha-OH-gliclazide into bile
   ATP [cytosol] + H2O [cytosol] + 7-alpha-OH-gliclazide [cytosol] → ADP [cytosol] + H+ [cytosol] + Pi [cytosol] + 7-alpha-OH-gliclazide [extracellular]
   Evidence: PMID 1794262 Closed in the default model.

319. oxidation of gliclazide to 7-alpha-OH-gliclazide in hepatocytes
   H+ + NADPH + O2 + Gliclazide → H2O + NADP+ + 7-alpha-OH-gliclazide  (endoplasmic reticulum)
   Evidence: PMID 18204476, 1794262, 17517049, 8825191, 3984386 Closed in the default model.

320. 7AHGLZitr
   7-alpha-OH-gliclazide [endoplasmic reticulum] → 7-alpha-OH-gliclazide [cytosol] Closed in the default model.

321. excretion of 7-alpha-OH-gliclazide into hepatic vein
   7-alpha-OH-gliclazide [cytosol] → 7-alpha-OH-gliclazide [extracellular]
   Evidence: PMID 8825191 Closed in the default model.

322. excretion of 7-beta-OH-gliclazide into bile
   ATP [cytosol] + H2O [cytosol] + 7-beta-OH-gliclazide [cytosol] → ADP [cytosol] + H+ [cytosol] + Pi [cytosol] + 7-beta-OH-gliclazide [extracellular]
   Evidence: PMID 1794262 Closed in the default model.

323. excretion of 7-beta-OH-gliclazide-glucuronide into bile
   ATP [cytosol] + H2O [cytosol] + 7-beta-OH-gliclazide-glucuronide [cytosol] → ADP [cytosol] + H+ [cytosol] + Pi [cytosol] + 7-beta-OH-gliclazide-glucuronide [extracellular]
   Evidence: PMID 1794262 Closed in the default model.

324. glucuronidation of 7-beta-OH-gliclazide-glucuronide in hepatocytes
   UDP-glucuronate + 7-beta-OH-gliclazide → H+ + UDP + 7-beta-OH-gliclazide-glucuronide  (endoplasmic reticulum)
   Evidence: PMID 3984386 Closed in the default model.

325. 7BHGLZGLCitr
   7-beta-OH-gliclazide-glucuronide [endoplasmic reticulum] → 7-beta-OH-gliclazide-glucuronide [cytosol] Closed in the default model.

326. excretion of 7-beta-OH-gliclazide-glucuronide into hepatic vein
   7-beta-OH-gliclazide-glucuronide [cytosol] → 7-beta-OH-gliclazide-glucuronide [extracellular]
   Evidence: PMID 8825191 Closed in the default model.

327. oxidation of gliclazide to 7-beta-OH-gliclazide in hepatocytes, EC 1.14.13.-, 1.14.14.1
   H+ + NADPH + O2 + Gliclazide → H2O + NADP+ + 7-beta-OH-gliclazide  (endoplasmic reticulum)
   Genes: CYP2C9 or CYP2C8 or CYP2C19
   Evidence: PMID 18204476, 1794262, 17517049, 8825191, 3984386 Closed in the default model.

328. 7BHGLZitr
   7-beta-OH-gliclazide [endoplasmic reticulum] → 7-beta-OH-gliclazide [cytosol] Closed in the default model.

329. excretion of 7-beta-OH-gliclazide into hepatic vein
   7-beta-OH-gliclazide [cytosol] → 7-beta-OH-gliclazide [extracellular]
   Evidence: PMID 8825191 Closed in the default model.

330. efflux of acetaminophen by P-gp from the enterocytes into lumen, EC 3.6.3.44
   ATP [cytosol] + H2O [cytosol] + acetaminophen/paracetamol [cytosol] → ADP [cytosol] + H+ [cytosol] + Pi [cytosol] + acetaminophen/paracetamol [extracellular]
   Genes: ABCB1
   Evidence: PMID 16930294, 20955690

331. uptake of acetaminophen by enterocytes
   acetaminophen/paracetamol [extracellular] ⇌ acetaminophen/paracetamol [cytosol]
   Evidence: PMID 8165189, 34689

332. ACMPitr
   acetaminophen/paracetamol [cytosol] → acetaminophen/paracetamol [endoplasmic reticulum] Closed in the default model.

333. glucuronidation of acetaminophen in hepatocytes, EC 2.4.1.17
   UDP-glucuronate + acetaminophen/paracetamol → H+ + UDP + Acetaminophen glucuronide  (endoplasmic reticulum)
   Genes: UGT1A6 or UGT1A9 or UGT1A1
   Evidence: PMID 11714888, 11215692 Closed in the default model.

334. ACMPGLUitr
   Acetaminophen glucuronide [endoplasmic reticulum] → Acetaminophen glucuronide [cytosol] Closed in the default model.

335. efflux of acetaminophen-glucuronide-conjugate from enterocytes into portal blood
   ATP [cytosol] + H2O [cytosol] + Acetaminophen glucuronide [cytosol] → ADP [cytosol] + H+ [cytosol] + Pi [cytosol] + Acetaminophen glucuronide [extracellular]
   Genes: ABCC3 Closed in the default model.

336. uptake of acetaminophen-glucuronide-conjugate by the hepatocytes
   ATP [cytosol] + H2O [cytosol] + Acetaminophen glucuronide [extracellular] → ADP [cytosol] + H+ [cytosol] + Pi [cytosol] + Acetaminophen glucuronide [cytosol]
   Genes: ABCC3 Closed in the default model.

337. NAPQIhr
   H+ + NADPH + O2 + acetaminophen/paracetamol → 2 H2O + NADP+ + NAPQI  (endoplasmic reticulum) Closed in the default model.

338. TMACMPhr
   5 H+ + 6 NADPH + O2 + SAM + NAPQI + PAPS → 5 H2O + 6 NADP+ + SAH + thiomethyl-conjugate-acetaminophen + PAP  (endoplasmic reticulum) Closed in the default model.

339. PAPitr
   PAP [endoplasmic reticulum] → PAP [cytosol] Closed in the default model.

340. glucuronidation of thiomethyl-acetaminophen conjugate in hepatocytes
   UDP-glucuronate + thiomethyl-conjugate-acetaminophen → H+ + UDP + glucuronide-thiomethyl-acetaminophen conjugate  (endoplasmic reticulum)
   Evidence: PMID 1026559 Closed in the default model.

341. formation of thiomethyl-sulphoxide-conjugate of acetaminophen in hepatocytes
   H+ + NADPH + O2 + thiomethyl-conjugate-acetaminophen → H2O + NADP+ + thiomethyl-sulphoxide-conjugate-acetaminophen  (endoplasmic reticulum)
   Evidence: PMID 11215692 Closed in the default model.

342. glucuronidation of thiomethyl-sulphoxide-conjugate of acetaminophen in hepatocytes
   UDP-glucuronate + thiomethyl-sulphoxide-conjugate-acetaminophen → H+ + UDP + thiomethyl-sulphoxide-acetaminophen-glucuronide  (endoplasmic reticulum)
   Evidence: PMID 1026559 Closed in the default model.

343. THSACMPitr
   thiomethyl-sulphoxide-conjugate-acetaminophen [endoplasmic reticulum] → thiomethyl-sulphoxide-conjugate-acetaminophen [cytosol] Closed in the default model.

344. TMACMPitr
   thiomethyl-conjugate-acetaminophen [endoplasmic reticulum] → thiomethyl-conjugate-acetaminophen [cytosol] Closed in the default model.

345. uptake of acetaminophen by the hepatocytes
   ATP [cytosol] + H2O [cytosol] + acetaminophen/paracetamol [extracellular] → ADP [cytosol] + H+ [cytosol] + Pi [cytosol] + acetaminophen/paracetamol [cytosol]
   Genes: ABCC3 Closed in the default model.

346. uptake of acetaminophen-glutathione-conjugate into the enterocytes
   acetaminophen-glutathione-conjugate [extracellular] → acetaminophen-glutathione-conjugate [cytosol]
   Evidence: PMID 533560 Closed in the default model.

347. efflux of acetaminophen-glutathione-conjugate from enterocytes into portal blood
   ATP [cytosol] + H2O [cytosol] + acetaminophen-glutathione-conjugate [cytosol] → ADP [cytosol] + H+ [cytosol] + Pi [cytosol] + acetaminophen-glutathione-conjugate [extracellular]
   Genes: ABCC3 Closed in the default model.

348. uptake of acetaminophen-glutathione-conjugate by the hepatocytes
   ATP [cytosol] + H2O [cytosol] + acetaminophen-glutathione-conjugate [extracellular] → ADP [cytosol] + H+ [cytosol] + Pi [cytosol] + acetaminophen-glutathione-conjugate [cytosol]
   Genes: ABCC3 Closed in the default model.

349. ACMPGLUTitr
   acetaminophen-glutathione-conjugate [cytosol] → acetaminophen-glutathione-conjugate [endoplasmic reticulum] Closed in the default model.

350. ACMPGLUTTRsc
   acetaminophen-glutathione-conjugate → glutamate + cysteine-conjugate-acetaminophen + glycine  (endoplasmic reticulum) Closed in the default model.

351. GLYitr
   glycine [endoplasmic reticulum] → glycine [cytosol] Closed in the default model.

352. CYSACMPitr
   cysteine-conjugate-acetaminophen [endoplasmic reticulum] → cysteine-conjugate-acetaminophen [cytosol] Closed in the default model.

353. acetylation of cysteine-conjugate-acetaminophen in hepatocytes
   acetyl-CoA + cysteine-conjugate-acetaminophen → CoA + H+ + acetaminophen-mercapturate-conjugate/N-acetyl-cysteine-acetaminophen  (cytosol)
   Evidence: PMID 11215692 Closed in the default model.

354. efflux of acetaminophen-mercapturate-conjugate from enterocytes into portal blood
   ATP [cytosol] + H2O [cytosol] + acetaminophen-mercapturate-conjugate/N-acetyl-cysteine-acetaminophen [cytosol] → ADP [cytosol] + H+ [cytosol] + Pi [cytosol] + acetaminophen-mercapturate-conjugate/N-acetyl-cysteine-acetaminophen [extracellular]
   Genes: ABCC3 Closed in the default model.

355. uptake of acetaminophen-mercapturate-conjugate by the hepatocytes
   ATP [cytosol] + H2O [cytosol] + acetaminophen-mercapturate-conjugate/N-acetyl-cysteine-acetaminophen [extracellular] → ADP [cytosol] + H+ [cytosol] + Pi [cytosol] + acetaminophen-mercapturate-conjugate/N-acetyl-cysteine-acetaminophen [cytosol]
   Genes: ABCC3 Closed in the default model.

356. efflux of cysteine-conjugate-acetaminophen into hepatic vein
   ATP [cytosol] + H2O [cytosol] + cysteine-conjugate-acetaminophen [cytosol] → ADP [cytosol] + H+ [cytosol] + Pi [cytosol] + cysteine-conjugate-acetaminophen [extracellular]
   Evidence: PMID 1026559, 11215692 Closed in the default model.

357. alternative pathway for formation of AM19 from AM1 in hepatocytes, EC 1.14.13.-, 1.14.14.1
   H+ + NADPH + O2 + AM1 (cyclosporine) → H2O + NADP+ + AM19 (cyclosporine)  (endoplasmic reticulum)
   Genes: CYP3A5 or CYP3A4
   Evidence: PMID 8595701 Closed in the default model.

358. AM19CSitr
   AM19 (cyclosporine) [endoplasmic reticulum] → AM19 (cyclosporine) [cytosol] Closed in the default model.

359. efflux of AM19-cyclosporine into bile
   ATP [cytosol] + H2O [cytosol] + AM19 (cyclosporine) [cytosol] → ADP [cytosol] + H+ [cytosol] + Pi [cytosol] + AM19 (cyclosporine) [extracellular]
   Evidence: PMID 8361996, 8595701, 3276417, 1788988 Closed in the default model.

360. efflux of AM19-cyclosporine into hepatic vein
   AM19 (cyclosporine) [cytosol] → AM19 (cyclosporine) [extracellular]
   Evidence: PMID 8361996, 8595701, 3276417, 1788988 Closed in the default model.

361. oxidation of AM9 to AM19 (cyclosporine) in hepatocytes
   H+ + NADPH + O2 + AM9 (cyclosporine) → H2O + NADP+ + AM19 (cyclosporine)  (endoplasmic reticulum)
   Evidence: PMID 8361996, 2568911, 10503812 Closed in the default model.

362. demethylation of AM1A to AM1A4N in hepatocytes
   H+ + SAH + AM1A (cyclosporine) → SAM + AM1A4N (cyclosporine)  (cytosol)
   Evidence: PMID 8361996, 2568911, 10503812 Closed in the default model.

363. efflux of AM1A4N-cyclosporine into bile
   ATP [cytosol] + H2O [cytosol] + AM1A4N (cyclosporine) [cytosol] → ADP [cytosol] + H+ [cytosol] + Pi [cytosol] + AM1A4N (cyclosporine) [extracellular]
   Evidence: PMID 1788988, 8361996, 8595701, 3276417 Closed in the default model.

364. oxidation of AM1c to AM1Ac in hepatocytes (alternative mechanism)
   O2 + AM1c (cyclosporine) → H+ + H2O + AM1Ac (cyclosporine)  (endoplasmic reticulum)
   Evidence: PMID 8595701, 8361996 Closed in the default model.

365. formation of AM1A-cyclosporine in hepatocytes
   NADPH + O2 + AM1AL (cyclosporine) → H2O + NADP+ + AM1A (cyclosporine)  (endoplasmic reticulum)
   Evidence: PMID 8361996, 2568911, 10503812 Closed in the default model.

366. AM1ACSitr
   AM1A (cyclosporine) [endoplasmic reticulum] → AM1A (cyclosporine) [cytosol] Closed in the default model.

367. efflux of AM1A-cyclosporine into bile
   ATP [cytosol] + H2O [cytosol] + AM1A (cyclosporine) [cytosol] → ADP [cytosol] + H+ [cytosol] + Pi [cytosol] + AM1A (cyclosporine) [extracellular]
   Evidence: PMID 8361996, 8595701, 3276417, 1788988 Closed in the default model.

368. efflux of AM1A (cyclosporine) into portal blood
   AM1A (cyclosporine) [cytosol] → AM1A (cyclosporine) [extracellular]
   Evidence: PMID 8849485, 1389941, 8361996, 8595701 Closed in the default model.

369. formation of AM1AL-cyclosporine in hepatocytes
   NADP+ + AM1 (cyclosporine) → H+ + NADPH + AM1AL (cyclosporine)  (cytosol)
   Evidence: PMID 8361996, 2568911, 10503812 Closed in the default model.

370. efflux of AM1AL-cyclosporine into bile
   ATP [cytosol] + H2O [cytosol] + AM1AL (cyclosporine) [cytosol] → ADP [cytosol] + H+ [cytosol] + Pi [cytosol] + AM1AL (cyclosporine) [extracellular]
   Evidence: PMID 1788988, 8361996, 8595701, 3276417 Closed in the default model.

371. efflux of AM1AL (cyclosporine) into portal blood
   AM1AL (cyclosporine) [cytosol] → AM1AL (cyclosporine) [extracellular]
   Evidence: PMID 8849485, 1389941, 8361996, 8595701 Closed in the default model.

372. AM1ALCSitr
   AM1AL (cyclosporine) [cytosol] → AM1AL (cyclosporine) [endoplasmic reticulum] Closed in the default model.

373. demethylation of AM1c9 to AM1c4N9 in hepatocytes (alternative mechanism)
   H+ + SAH + AM1c9 (cyclosporine) → SAM + AM1c4N9 (cyclosporine)  (cytosol)
   Evidence: PMID 8595701, 8361996 Closed in the default model.

374. efflux of AM1c4N9-cyclosporine into bile
   ATP [cytosol] + H2O [cytosol] + AM1c4N9 (cyclosporine) [cytosol] → ADP [cytosol] + H+ [cytosol] + Pi [cytosol] + AM1c4N9 (cyclosporine) [extracellular]
   Evidence: PMID 1788988, 8361996, 8595701, 3276417 Closed in the default model.

375. oxidation of AM1c to AM1c9 in hepatocytes (alternative mechanism)
   H+ + NADPH + O2 + AM1c (cyclosporine) → H2O + NADP+ + AM1c9 (cyclosporine)  (endoplasmic reticulum)
   Evidence: PMID 8595701, 8361996 Closed in the default model.

376. AM1C9CSitr
   AM1c9 (cyclosporine) [endoplasmic reticulum] → AM1c9 (cyclosporine) [cytosol] Closed in the default model.

377. efflux of AM1c9-cyclosporine into bile
   ATP [cytosol] + H2O [cytosol] + AM1c9 (cyclosporine) [cytosol] → ADP [cytosol] + H+ [cytosol] + Pi [cytosol] + AM1c9 (cyclosporine) [extracellular]
   Evidence: PMID 8361996, 8595701, 3276417, 1788988 Closed in the default model.

378. efflux of AM1c9-cyclosporine into hepatic vein
   AM1c9 (cyclosporine) [cytosol] → AM1c9 (cyclosporine) [extracellular]
   Evidence: PMID 8361996, 8595701, 3276417, 1788988 Closed in the default model.

379. oxidation of cyclosporine to AM1c in hepatocytes
   H+ + NADPH + O2 + cyclosporine → H2O + NADP+ + AM1c (cyclosporine)  (endoplasmic reticulum)
   Evidence: PMID 8361996, 2568911, 10503812 Closed in the default model.

380. glucuronidation of AM1c in hepatocytes
   UDP-glucuronate + AM1c (cyclosporine) → H+ + UDP + AM1c-glucuronide (cyclosporine)  (endoplasmic reticulum)
   Evidence: PMID 8361996 Closed in the default model.

381. AM1CCSitr
   AM1c (cyclosporine) [endoplasmic reticulum] → AM1c (cyclosporine) [cytosol] Closed in the default model.

382. efflux of AM1c-cyclosporine into bile
   ATP [cytosol] + H2O [cytosol] + AM1c (cyclosporine) [cytosol] → ADP [cytosol] + H+ [cytosol] + Pi [cytosol] + AM1c (cyclosporine) [extracellular]
   Evidence: PMID 8361996, 8595701, 3276417, 1788988 Closed in the default model.

383. efflux of AM1c-cyclosporine into hepatic vein
   AM1c (cyclosporine) [cytosol] → AM1c (cyclosporine) [extracellular]
   Evidence: PMID 8361996, 8595701, 3276417, 1788988 Closed in the default model.

384. oxidation of cyclosporine to AM1 in hepatocytes, EC 1.14.13.-, 1.14.14.1
   H+ + NADPH + O2 + cyclosporine → H2O + NADP+ + AM1 (cyclosporine)  (endoplasmic reticulum)
   Genes: CYP3A5 or CYP3A4
   Evidence: PMID 8361996, 2568911, 10503812 Closed in the default model.

385. AM1CSAitr
   AM1 (cyclosporine) [endoplasmic reticulum] → AM1 (cyclosporine) [cytosol] Closed in the default model.

386. efflux of AM1 (cyclosporine) into portal blood
   AM1 (cyclosporine) [cytosol] → AM1 (cyclosporine) [extracellular]
   Evidence: PMID 8849485, 1389941, 8361996, 8595701 Closed in the default model.

387. efflux of AM1-cyclosporine into bile
   ATP [cytosol] + H2O [cytosol] + AM1 (cyclosporine) [cytosol] → ADP [cytosol] + H+ [cytosol] + Pi [cytosol] + AM1 (cyclosporine) [extracellular]
   Evidence: PMID 8361996, 8595701, 3276417, 1788988 Closed in the default model.

388. demethylation of AM9 to AM4N9 in hepatocytes
   H+ + SAH + AM9 (cyclosporine) → SAM + AM4N9 (cyclosporine)  (cytosol)
   Evidence: PMID 8361996, 2568911, 10503812 Closed in the default model.

389. efflux of AM4N9-cyclosporine into hepatic vein
   AM4N9 (cyclosporine) [cytosol] → AM4N9 (cyclosporine) [extracellular]
   Evidence: PMID 8361996, 8595701, 3276417, 1788988 Closed in the default model.

390. efflux of AM4N9-cyclosporine into bile
   ATP [cytosol] + H2O [cytosol] + AM4N9 (cyclosporine) [cytosol] → ADP [cytosol] + H+ [cytosol] + Pi [cytosol] + AM4N9 (cyclosporine) [extracellular]
   Evidence: PMID 8361996, 8595701, 3276417, 1788988 Closed in the default model.

391. oxidation of AM4N to AM4N9 in hepatocytes
   H+ + NADPH + O2 + AM4N (cyclosporine) → H2O + NADP+ + AM4N9 (cyclosporine)  (endoplasmic reticulum)
   Evidence: PMID 8361996, 2568911, 10503812 Closed in the default model.

392. AM4N9CSitr
   AM4N9 (cyclosporine) [endoplasmic reticulum] → AM4N9 (cyclosporine) [cytosol] Closed in the default model.

393. demethylation of cyclosporine to AM4N in hepatocytes
   H+ + SAH + cyclosporine → SAM + AM4N (cyclosporine)  (cytosol)
   Evidence: PMID 8361996, 2568911, 10503812 Closed in the default model.

394. efflux of AM4N-cyclosporine into bile
   ATP [cytosol] + H2O [cytosol] + AM4N (cyclosporine) [cytosol] → ADP [cytosol] + H+ [cytosol] + Pi [cytosol] + AM4N (cyclosporine) [extracellular]
   Evidence: PMID 8361996, 8595701, 3276417, 1788988 Closed in the default model.

395. efflux of AM4N (cyclosporine) into portal blood
   AM4N (cyclosporine) [cytosol] → AM4N (cyclosporine) [extracellular]
   Evidence: PMID 8849485, 1389941, 8361996, 8595701 Closed in the default model.

396. AM4NCSitr
   AM4N (cyclosporine) [cytosol] → AM4N (cyclosporine) [endoplasmic reticulum] Closed in the default model.

397. oxidation of cyclosporine to AM9 in hepatocytes, EC 1.14.13.-, 1.14.14.1
   H+ + NADPH + O2 + cyclosporine → H2O + NADP+ + AM9 (cyclosporine)  (endoplasmic reticulum)
   Genes: CYP3A5 or CYP3A4
   Evidence: PMID 8361996, 2568911, 10503812 Closed in the default model.

398. AM9CSAitr
   AM9 (cyclosporine) [endoplasmic reticulum] → AM9 (cyclosporine) [cytosol] Closed in the default model.

399. efflux of AM9-cyclosporine into bile
   ATP [cytosol] + H2O [cytosol] + AM9 (cyclosporine) [cytosol] → ADP [cytosol] + H+ [cytosol] + Pi [cytosol] + AM9 (cyclosporine) [extracellular]
   Evidence: PMID 8361996, 8595701, 3276417, 1788988 Closed in the default model.

400. efflux of AM9 (cyclosporine) into portal blood
   AM9 (cyclosporine) [cytosol] → AM9 (cyclosporine) [extracellular]
   Evidence: PMID 8849485, 1389941, 8361996, 8595701 Closed in the default model.

401. uptake of atorvastatin by enterocytes by MCT1
   H+ [extracellular] + atorvastatin-acid [extracellular] ⇌ H+ [cytosol] + atorvastatin-acid [cytosol]
   Genes: SLC16A1
   Evidence: PMID 10751037, 14695265, 9639576

402. efflux of atorvastatin acid by P-gp from the enterocytes into lumen, EC 3.6.3.44
   ATP [cytosol] + H2O [cytosol] + atorvastatin-acid [cytosol] → ADP [cytosol] + H+ [cytosol] + Pi [cytosol] + atorvastatin-acid [extracellular]
   Genes: ABCB1
   Evidence: PMID 10751037, 15616150

403. uptake of atorvastatin by enterocytes
   HCO3- [cytosol] + atorvastatin-acid [extracellular] → HCO3- [extracellular] + atorvastatin-acid [cytosol]
   Genes: SLCO2B1 Closed in the default model.

404. lactonization of atorvastatin in hepatocytes
   ATP + atorvastatin-acid → AMP + PPi + atorvastatin-lactone  (cytosol)
   Evidence: PMID 11038166, 14531725, 11950779 Closed in the default model.

405. conversion of lactone to acid form of atorvastatin in hepatocytes, EC 3.1.1.2
   H2O + atorvastatin-lactone → H+ + atorvastatin-acid  (cytosol)
   Genes: PON3
   Evidence: PMID 11038166, 14531725, 11950779 Closed in the default model.

406. ATVACIDitr
   atorvastatin-acid [cytosol] → atorvastatin-acid [endoplasmic reticulum] Closed in the default model.

407. glucuronidation of atorvastatin to atorvastatin acyl glucuronide (G2) in hepatocytes, EC 2.4.1.17
   UDP-glucuronate + atorvastatin-acid → UDP + atorvastatin-acyl-glucuronide / G2  (endoplasmic reticulum)
   Genes: UGT2B7 or UGT1A1 or UGT1A8 or UGT1A3 or UGT1A4
   Evidence: PMID 17470524 Closed in the default model.

408. spontaneous conversion of glucuronide (G2) to lactone form of atorvastatin
   atorvastatin-acyl-glucuronide / G2 → glucuronate + atorvastatin-lactone  (endoplasmic reticulum)
   Evidence: PMID 17470524 Closed in the default model.

409. glucuronidation of atorvastatin lactone to atorvastain lactone ether glucuronide (G3) in hepatocytes, EC 2.4.1.17
   UDP-glucuronate + atorvastatin-lactone → H+ + UDP + atorvastatin-lactone-ether-glucuronide / G3  (endoplasmic reticulum)
   Genes: UGT2B7 or UGT1A1 or UGT1A8 or UGT1A3 or UGT1A4
   Evidence: PMID 17470524 Closed in the default model.

410. spontaneous conversion of atorvastain lactone ether glucuronide (G3) to atorvastatin-lactone in hepatocytes
   H2O + atorvastatin-lactone-ether-glucuronide / G3 → glucuronate + atorvastatin-lactone  (endoplasmic reticulum)
   Evidence: PMID 17470524 Closed in the default model.

411. glucuronidation of atorvastatin to atorvastatin ether glucuronide (G1) in hepatocytes, EC 2.4.1.17
   2 UDP-glucuronate + atorvastatin-acid → 2 H+ + 2 UDP + atorvastatin-ether-glucuronide -G1  (endoplasmic reticulum)
   Genes: UGT1A9 or UGT1A3 or UGT1A4
   Evidence: PMID 17470524 Closed in the default model.

412. spontaneous conversion of atorvastatin ether glucuronide (G1) to atorvastatin-acid
   2 H2O + atorvastatin-ether-glucuronide -G1 → 2 glucuronate + atorvastatin-acid  (endoplasmic reticulum)
   Evidence: PMID 17470524 Closed in the default model.

413. passive diffusion of atorvastatin lactone into hepatocytes
   atorvastatin-lactone [extracellular] ⇌ atorvastatin-lactone [cytosol]
   Evidence: PMID 21710988, 14531725

414. efflux of atorvastatin lactone by P-gp from the enterocytes into lumen, EC 3.6.3.44
   ATP [cytosol] + H2O [cytosol] + atorvastatin-lactone [cytosol] → ADP [cytosol] + H+ [cytosol] + Pi [cytosol] + atorvastatin-lactone [extracellular]
   Genes: ABCB1
   Evidence: PMID 15616150

415. uptake of atorvastatin-lactone into hepatocytes
   HCO3- [cytosol] + atorvastatin-lactone [extracellular] → HCO3- [extracellular] + atorvastatin-lactone [cytosol]
   Genes: SLCO1B1 or SLCO2B1 Closed in the default model.

416. ATVLACitr
   atorvastatin-lactone [cytosol] → atorvastatin-lactone [endoplasmic reticulum] Closed in the default model.

417. passive diffusion of atorvastatin into enterocytes
   atorvastatin-acid [extracellular] → atorvastatin-acid [cytosol]
   Evidence: PMID 21710988, 14531725 Closed in the default model.

418. excretion of carboxy-gliclazide into bile
   ATP [cytosol] + H2O [cytosol] + carboxy-gliclazide [cytosol] → ADP [cytosol] + H+ [cytosol] + Pi [cytosol] + carboxy-gliclazide [extracellular]
   Evidence: PMID 1794262 Closed in the default model.

419. oxidation of methyl-hydroxy-gliclazide to carboxy-gliclazide in hepatocytes
   O2 + Methyl-hydroxy-gliclazide → H+ + H2O + carboxy-gliclazide  (endoplasmic reticulum)
   Evidence: PMID 18204476, 1794262, 17517049, 8825191, 3984386 Closed in the default model.

420. CRGLZitr
   carboxy-gliclazide [endoplasmic reticulum] → carboxy-gliclazide [cytosol] Closed in the default model.

421. excretion of carboxy-gliclazide into hepatic vein
   carboxy-gliclazide [cytosol] → carboxy-gliclazide [extracellular]
   Evidence: PMID 8825191 Closed in the default model.

422. hydroxylation of cerivastatin-M1 to M24 in hepatocytes, EC 1.14.14.1, 1.14.13.-
   H+ + NADPH + O2 + cerivastatin-M1 → H2O + NADP+ + cerivastatin-M24  (endoplasmic reticulum)
   Genes: CYP2C8 or CYP3A4
   Evidence: PMID 10976657, 12433802, 9172950, 10976657, 20739906, 9804052, 11129127 Closed in the default model.

Subsystem: Drug metabolism